One subsystem of AGORA2 Staphylococcus aureus subsp aureus ATCC 51811, a genome-scale metabolic model of Staphylococcus aureus subsp aureus ATCC 51811, version 2.01: 6 reactions and 7 genes.

- Acetyl-CoA + L-glutamate => N-acetyl-L-glutamate(2-) + CoA + H+ in the cytosol. N-acetylglutamate synthase (EC 2.3.1.1), encoded by 762962.3.1643_19_1.peg or 762962.3.1643_19_1.peg.
- N(2)-acetyl-L-ornithine + H2O <=> Acetate + Ornithine in the cytosol. Acetylornithine deacetylase, reversible (EC 3.5.1.14, 3.5.1.16), encoded by 762962.3.1115.peg or 762962.3.1641_8.peg.
- Carbamoyl phosphate + Ornithine <=> L-citrulline + H+ + phosphate in the cytosol. ornithine carbamoyltransferase (EC 2.1.3.3), encoded by 762962.3.1871_21.peg or 762962.3.892_21.peg.
- 2-acetamido-5-oxopentanoate + NADP+ + phosphate <=> N-acetyl-L-gamma-glutamyl phosphate(3-) + H+ + NADPH in the cytosol. N-acetyl-g-glutamyl-phosphate reductase (EC 1.2.1.38), encoded by 762962.3.1644.peg.
- L-arginine + H2O => Ornithine + Urea in the cytosol. Arginase (EC 3.5.3.1), encoded by HMPREF0782_RS15240.
- S-Adenosylmethioninamine + Putrescine => 5-Methylthioadenosine + H+ + Spermidine in the cytosol. Spermidine Synthase (EC 2.5.1.16), no gene assigned.

Subsystem: Urea cycle